Lysine biosynthesis in Pseudomonas fluorescens
Subsystem of Pseudomonas_fluorescens_SBW25_SEED_model (auz107/DS_Lab), a genome-scale metabolic model of Pseudomonas fluorescens. It holds 9 reactions and 10 genes.
The model file names no subsystems; reactions are grouped by the subsystem or pathway that their identifiers have in BiGG, VMH, KEGG or MetaCyc, so a group may be only a fragment of its pathway.

reaction | equation | compartment | EC | gene rule | PMID
rxn01973_c0: N-Succinyl-LL-2,6-diaminoheptanedioate amidohydrolase | N-Succinyl-L-2,6-diaminopimelate + H2O <-> LL-2,6-Diaminopimelate + Succinate | cytosol_0 | 3.5.1.18 | kb|g.392.peg.821 | -
rxn01974_c0: LL-2,6-Diaminoheptanedioate 2-epimerase | LL-2,6-Diaminopimelate <-> meso-2,6-Diaminopimelate | cytosol_0 | 5.1.1.7 | kb|g.392.peg.5511 or kb|g.392.peg.3084 or kb|g.392.peg.1755 | -
rxn02011_c0: UDP-N-acetylmuramoyl-L-alanyl-D-glutamate:meso-2,6- | ATP + UDP-N-acetylmuramoyl-L-alanyl-D-glutamate + meso-2,6-Diaminopimelate -> H+ + Phosphate + UDP-N-acetylmuramoyl-L-alanyl-D-gamma-glutamyl-meso-2-6-diaminopimelate + ADP | cytosol_0 | 6.3.2.13 | kb|g.392.peg.725 | -
rxn03164_c0: UDP-N-acetylmuramoyl-L-alanyl-D-glutamyl-meso-2,6- | ATP + UDP-N-acetylmuramoyl-L-alanyl-D-gamma-glutamyl-meso-2-6-diaminopimelate + Ala-Ala -> H+ + Phosphate + ADP + UDP-N-acetylmuramoyl-L-alanyl-D-glutamyl-6-carboxy-L-lysyl-D-alanyl- D-alanine | cytosol_0 | 6.3.2.10 | kb|g.392.peg.825 | -
rxn00313_c0: meso-2,6-Diaminoheptanedioate carboxy-lyase | H+ + meso-2,6-Diaminopimelate -> CO2 + L-Lysine | cytosol_0 | 4.1.1.20 | kb|g.392.peg.5676 | -
rxn03087_c0: N-Succinyl-L-2,6-diaminoheptanedioate:2-ocoglytarate | N-Succinyl-L-2,6-diaminopimelate + 2-Oxoglutarate <-> L-Glutamate + N-Succinyl-L-2-amino-6-oxopimelate | cytosol_0 | 2.6.1.17 | kb|g.392.peg.538 | -
rxn03031_c0: Succinyl-CoA:2,3,4,5-tetrahydropyridine-2,6-dicarboxylate | CoA + N-Succinyl-L-2-amino-6-oxopimelate -> Succinyl-CoA + H2O + tetrahydrodipicolinate | cytosol_0 | 2.3.1.117 | kb|g.392.peg.504 | -
rxn02929_c0: 2,3,4,5-Tetrahydrodipicolinate:NADP+ oxidoreductase | NADP + tetrahydrodipicolinate <-> Dihydrodipicolinate + H+ + NADPH | cytosol_0 | 1.3.1.26 | kb|g.392.peg.4760 | -
rxn03012_c0: rxn03012 | L-2-Amino-6-oxopimelate -> H+ + H2O + tetrahydrodipicolinate | cytosol_0 | 3.5.99.- | unknown gene | -

Genes: kb|g.392.peg.825, kb|g.392.peg.5511, kb|g.392.peg.3084, kb|g.392.peg.1755, kb|g.392.peg.821, kb|g.392.peg.725, kb|g.392.peg.5676, kb|g.392.peg.504, kb|g.392.peg.4760, kb|g.392.peg.538